# Cardiolipin Biosynthesis CL(i-14:0/i-14:0/20:0/a-25:0) (PW402185)

Organism: Homo sapiens
Category: Metabolic

## Reactions among these elements
1. Dihydroxyacetone phosphate + NADH => Glycerol 3-phosphate + NAD; catalyst: Glycerol-3-phosphate dehydrogenase [NAD(+)], cytoplasmic (GPD1)
2. Isotetradecanoyl-CoA + Glycerol 3-phosphate => Coenzyme A + LysoPA(i-14:0/0:0); catalyst: Glycerol-3-phosphate acyltransferase (GPAM)
3. LysoPA(i-14:0/0:0) + Isotetradecanoyl-CoA => PA(i-14:0/i-14:0) + Coenzyme A; catalyst: 1-Acyl-sn-glycerol-3-phosphate acyltransferase epsilon (AGPAT5)
4. Cytidine triphosphate + PA(i-14:0/i-14:0) => Pyrophosphate + CDP-DG(i-14:0/i-14:0); catalyst: Phosphatidate cytidylyltransferase 2 (CDS2)
5. CDP-DG(i-14:0/i-14:0) + Glycerol 3-phosphate => PGP(i-14:0/i-14:0) + Cytidine monophosphate; catalyst: CDP-diacylglycerol--glycerol-3-phosphate 3-phosphatidyltransferase, mitochondrial (PGS1)

## Proteins
Glycerol-3-phosphate dehydrogenase [NAD(+)], cytoplasmic (GPD1, P21695); 1-Acyl-sn-glycerol-3-phosphate acyltransferase epsilon (AGPAT5, Q9NUQ2); Phosphatidate cytidylyltransferase 2 (CDS2, O95674); CDP-diacylglycerol--glycerol-3-phosphate 3-phosphatidyltransferase, mitochondrial (PGS1, Q32NB8); Phosphatidylglycerophosphatase and protein-tyrosine phosphatase 1 (PTPMT1, Q8WUK0); Cardiolipin synthase (CRLS1, Q9UJA2); Glycerol-3-phosphate acyltransferase

## Genes in the diagram
GPAM

## Metabolites
CDP-DG(i-14:0/i-14:0); Coenzyme A; Cytidine monophosphate; Cytidine triphosphate; Dihydroxyacetone phosphate; Glycerol 3-phosphate; Hydrogen Ion; Isotetradecanoyl-CoA; LysoPA(i-14:0/0:0); NAD; NADH; PA(i-14:0/i-14:0); PG(16:0/16:0); PGP(i-14:0/i-14:0); Phosphate; Pyrophosphate; Water

## Summary
Cardiolipin (CL) is an important component of the inner mitochondrial membrane where it constitutes about 20% of the total lipid composition. It is essential for the optimal function of numerous enzymes that are involved in mitochondrial energy metabolism (Wikipedia). Cardiolipin biosynthesis occurs mainly in the mitochondria, but there also exists an alternative synthesis route for CDP-diacylglycerol that takes place in the endoplasmic reticulum. This second route may supplement this pathway. All membrane-localized enzymes are coloured dark green in the image. First, dihydroxyacetone phosphate (or glycerone phosphate) from glycolysis is used by the cytosolic enzyme glycerol-3-phosphate dehydrogenase [NAD(+)] to synthesize sn-glycerol 3-phosphate. Second, the mitochondrial outer membrane enzyme glycerol-3-phosphate acyltransferase esterifies an acyl-group to the sn-1 position of sn-glycerol 3-phosphate to form 1-acyl-sn-glycerol 3-phosphate (lysophosphatidic acid or LPA). Third, the enzyme 1-acyl-sn-glycerol-3-phosphate acyltransferase converts LPA into phosphatidic acid (PA or 1,2-diacyl-sn-glycerol 3-phosphate) by esterifying an acyl-group to the sn-2 position of the glycerol backbone. PA is then transferred to the inner mitochondrial membrane to continue cardiolipin synthesis. Fourth, magnesium-dependent phosphatidate cytidylyltransferase catalyzes the conversion of PA into CDP-diacylglycerol. Fifth, CDP-diacylglycerol--glycerol-3-phosphate 3-phosphatidyltransferase synthesizes phosphatidylglycerophosphate (PGP). Sixth, phosphatidylglycerophosphatase and protein-tyrosine phosphatase dephosphorylates PGP to form phosphatidylglycerol (PG). Last, cardiolipin synthase catalyzes the synthesis of cardiolipin by transferring a phosphatidyl group from a second CDP-diacylglycerol to PG. It requires a divalent metal cation cofactor.

## References
PMID 16678169, PMID 21173190, PMID 22409430, PMID 16460752